Chloroalkane and chloroalkene degradation in Pantoea ananatis LMG 5342
Subsystem of Path2Models BMID000000140822, a genome-scale metabolic model of Pantoea ananatis LMG 5342. It holds 6 reactions and 8 genes.
The model assigns no subsystems; reactions are grouped by the KEGG pathway of their KEGG reaction, so a group may be only a fragment of its pathway. Arrows are two-way because the pipeline did not curate directions.

1. Chloroacetic acid halidohydrolase (MNXR9912_i), EC 3.8.1.10, 3.8.1.2, 3.8.1.3, 3.8.1.9
   H(+) + glycolate + Cl(-) <=> chloroacetate + H2O  (intracellular)
   Genes: PANA5342_1677 or MetaCyc_GJWO_1717_MONOMER or MetaCyc_GJWO_2431_MONOMER

2. Chloroacetaldehyde:NAD+ oxidoreductase (MNXR16009_i), EC 1.2.1.-, 1.2.1.3
   2 H(+) + NADH(2-) + chloroacetate <=> chloroacetaldehyde + H2O + NAD(+)  (intracellular)
   Genes: PANA5342_2659 or PANA5342_3316

3. trans-3-Chloro-2-propene-1-ol:NAD+ oxidoreductase (MNXR15972_i), EC 1.1.1.1
   H(+) + NADH(2-) + trans-3-Chloroallyl aldehyde <=> 3-chloroprop-2-en-1-ol + NAD(+)  (intracellular)
   Genes: PANA5342_1529 or PANA5342_2081 or PANA5342_3314

4. cis-3-chloro-2-propene-1-ol:NAD+ oxidoreductase (MNXR15973_i), EC 1.1.1.1
   H(+) + NADH(2-) + cis-3-Chloroallyl aldehyde <=> cis-3-chloroprop-2-en-1-ol + NAD(+)  (intracellular)
   Genes: PANA5342_1529 or PANA5342_2081 or PANA5342_3314

5. R05237 (MNXR15975_i), EC 1.2.1.3
   H2O + trans-3-Chloroallyl aldehyde <=> 2 H(+) + 3-chloroacrylate  (intracellular)
   Genes: PANA5342_2659 or PANA5342_3316

6. R05238 (MNXR59811_i), EC 1.2.1.3
   H2O + cis-3-Chloroallyl aldehyde <=> 2 H(+) + cis-3-Chloroacrylic acid  (intracellular)
   Genes: PANA5342_2659 or PANA5342_3316